# Cardiolipin Biosynthesis CL(i-14:0/i-12:0/a-25:0/a-13:0) (SMP0061738, PW062690)

Organism: Homo sapiens
Category: Disease

## Description
Cardiolipin (CL) is an important component of the inner mitochondrial membrane where it constitutes about 20% of the total lipid composition. It is essential for the optimal function of numerous enzymes that are involved in mitochondrial energy metabolism. (Wikipedia) Cardiolipin biosynthesis occurs mainly in the mitochondria, but there also exists an alternative synthesis route for CDP-diacylglycerol that takes place in the endoplasmic reticulum. This second route may supplement this pathway. All membrane-localized enzymes are coloured dark green in the image. First, dihydroxyacetone phosphate (or glycerone phosphate) from glycolysis is used by the cytosolic enzyme glycerol-3-phosphate dehydrogenase [NAD(+)] to synthesize sn-glycerol 3-phosphate. Second, the mitochondrial outer membrane enzyme glycerol-3-phosphate acyltransferase esterifies an acyl-group to the sn-1 position of sn-glycerol 3-phosphate to form 1-acyl-sn-glycerol 3-phosphate (lysophosphatidic acid or LPA). Third, the enzyme 1-acyl-sn-glycerol-3-phosphate acyltransferase converts LPA into phosphatidic acid (PA or 1,2-diacyl-sn-glycerol 3-phosphate) by esterifying an acyl-group to the sn-2 position of the glycerol backbone. PA is then transferred to the inner mitochondrial membrane to continue cardiolipin synthesis. Fourth, magnesium-dependent phosphatidate cytidylyltransferase catalyzes the conversion of PA into CDP-diacylglycerol. Fifth, CDP-diacylglycerol--glycerol-3-phosphate 3-phosphatidyltransferase synthesizes phosphatidylglycerophosphate (PGP). Sixth, phosphatidylglycerophosphatase and protein-tyrosine phosphatase dephosphorylates PGP to form phosphatidylglycerol (PG). Last, cardiolipin synthase catalyzes the synthesis of cardiolipin by transferring a phosphatidyl group from a second CDP-diacylglycerol to PG. It requires a divalent metal cation cofactor. Newly synthesized cardiolipins undergo remodeling, a process carried out by the enzyme tafazzin. A mutated tafazzin gene disrupts this post-synthetic remodeling and causes Barth syndrome (BTHS), an X-linked human disease (PMID: 16973164). BTHS patients seem to lack acyl specificity and consequently, many potential cardiolipin species can exist (PMID: 16226238).

## Reactions and transport
1. NADH + Dihydroxyacetone phosphate + Hydrogen Ion => NAD + Glycerol 3-phosphate; catalysed by Glycerol-3-phosphate dehydrogenase [NAD(+)], cytoplasmic (GPD1)
2. Isotetradecanoyl-CoA + Glycerol 3-phosphate => Coenzyme A + LPA(i-14:0/0:0); catalysed by Glycerol-3-phosphate acyltransferase 1, mitochondrial (GPAM)
3. LPA(i-14:0/0:0) + Isododecanoyl-CoA => Coenzyme A + PA(i-14:0/i-12:0); catalysed by 1-acyl-sn-glycerol-3-phosphate acyltransferase epsilon (AGPAT5)
4. PA(i-14:0/i-12:0) + Cytidine triphosphate => CDP-DG(i-14:0/i-12:0) + Pyrophosphate; catalysed by Phosphatidate cytidylyltransferase 2 (CDS2); EC 2.7.7.41
5. CDP-DG(i-14:0/i-12:0) + Glycerol 3-phosphate => Cytidine monophosphate + PGP(i-14:0/i-12:0); catalysed by CDP-diacylglycerol--glycerol-3-phosphate 3-phosphatidyltransferase, mitochondrial (PGS1); EC 2.7.8.5
6. Water + PGP(i-14:0/i-12:0) => PG(i-14:0/i-12:0) + Phosphate; catalysed by Phosphatidylglycerophosphatase and protein-tyrosine phosphatase 1 (PTPMT1)
7. PG(i-14:0/i-12:0) + CDP-DG(a-25:0/a-13:0) => Cytidine monophosphate + CL(i-14:0/i-12:0/a-25:0/a-13:0); catalysed by Cardiolipin synthase (CRLS1)

## Linked pathways
Glycolysis via Dihydroxyacetone phosphate

## Proteins
Phosphatidate cytidylyltransferase 2 (CDS2, O95674); Cardiolipin synthase (CRLS1, Q9UJA2); CDP-diacylglycerol--glycerol-3-phosphate 3-phosphatidyltransferase, mitochondrial (PGS1, Q32NB8); Glycerol-3-phosphate acyltransferase 1, mitochondrial (GPAM, Q9HCL2); Glycerol-3-phosphate dehydrogenase [NAD(+)], cytoplasmic (GPD1, P21695); Phosphatidylglycerophosphatase and protein-tyrosine phosphatase 1 (PTPMT1, Q8WUK0); 1-acyl-sn-glycerol-3-phosphate acyltransferase epsilon (AGPAT5, Q9NUQ2)

## Metabolites
CDP-DG(a-25:0/a-13:0); CDP-DG(i-14:0/i-12:0); CL(i-14:0/i-12:0/a-25:0/a-13:0); Coenzyme A; Cytidine monophosphate; Cytidine triphosphate; Dihydroxyacetone phosphate; Glycerol 3-phosphate; Hydrogen Ion; Isododecanoyl-CoA; Isotetradecanoyl-CoA; LPA(i-14:0/0:0); NAD; NADH; PA(i-14:0/i-12:0); PG(i-14:0/i-12:0); PGP(i-14:0/i-12:0); Phosphate; Pyrophosphate; Water

## References
PMID 16678169, PMID 21173190, PMID 22409430, PMID 18238778, PMID 16460752, PMID 24549054, PMID 7772607, PMID 14702039, PMID 17974005